Lysine degradation in Oribacterium sinus (metagenomic species pangenome msp_0446c)
Subsystem of Gut microbiome atlas model msp_0446c, a genome-scale metabolic model of Oribacterium sinus (metagenomic species pangenome msp_0446c). It holds 4 reactions.
The model file names no subsystems; reactions are grouped by the subsystem or pathway that their identifiers have in BiGG, VMH, KEGG or MetaCyc, so a group may be only a fragment of its pathway.

- L-Lysine + H+ -> CO2 + Cadaverine in the cytosol. L-Lysine carboxy-lyase (EC 4.1.1.18), no gene assigned.
- NADH + H+ + Crotonyl-CoA -> NAD + Butyryl-CoA in the cytosol. Butanoyl-CoA:(acceptor) 2,3-oxidoreductase (EC 1.3.1.44, 1.3.99.2), no gene assigned.
- H2O + NAD + 4-Trimethylammoniobutanal -> NADH + 2 H+ + gamma-butyrobetaine in the cytosol. 4-Trimethylammoniobutanal:NAD+ 1-oxidoreductase (EC 1.2.1.3, 1.2.1.47), no gene assigned.
- Glycine + 4-Trimethylammoniobutanal <-> 3-Hydroxy-N6,N6,N6-trimethyl-L-lysine in the cytosol. 5,10-Methylenetetrahydrofolate:glycine hydroxymethyltransferase (EC 2.1.2.1, 4.1.2.-), no gene assigned.